Path2Models BMID000000141503: Streptomycin biosynthesis
Organism: Methanococcoides burtonii (strain DSM 6242)
7 reactions and 12 genes.
The model assigns no subsystems; reactions are grouped by the KEGG pathway of their KEGG reaction, so a group may be only a fragment of its pathway. Arrows are two-way because the pipeline did not curate directions.

- beta-D-glucose 6-phosphate(2-) <-> 1D-myo-inositol 3-phosphate(2-) in the intracellular. 1D-myo-inositol-3-phosphate lyase (isomerizing) (EC 5.5.1.4), encoded by MBUR_RS12365 or MetaCyc_GHBZ_2429_MONOMER.
- H2O + 1D-myo-inositol 3-phosphate(2-) <-> myo-inositol + phosphate in the intracellular. 1D-myo-Inositol 3-phosphate phosphohydrolase (EC 3.1.3.25), encoded by MBUR_RS04385.
- H(+) + dTDP-4-dehydro-6-deoxy-L-mannose(2-) + NADPH <-> NADP(+) + dTDP-6-deoxy-beta-L-mannose in the intracellular. dTDP-6-deoxy-L-talose:NADP+ 4-oxidoreductase (EC 1.1.1.133, 1.1.1.134), encoded by rfbD or MetaCyc_GHBZ_2269_MONOMER.
- dTDP-4-dehydro-6-deoxy-L-mannose(2-) <-> dTDP-4-dehydro-6-deoxy-alpha-D-glucose in the intracellular. dTDP-4-dehydro-6-deoxy-D-glucose 3,5-epimerase (EC 5.1.3.13), encoded by rfbC or MetaCyc_GHBZ_2271_MONOMER.
- H2O + dTDP-4-dehydro-6-deoxy-alpha-D-glucose <-> dTDP-alpha-D-glucose in the intracellular. dTDPglucose 4,6-hydro-lyase (EC 4.2.1.46), encoded by rfbB or MetaCyc_GHBZ_2270_MONOMER.
- H(+) + diphosphate(3-) + dTDP-alpha-D-glucose <-> H(+) + dTTP(3-) + alpha-D-glucose 1-phosphate(2-) in the intracellular. dTTP:alpha-D-glucose-1-phosphate thymidylyltransferase (EC 2.7.7.24, 2.7.7.33), encoded by MBUR_RS11510 or glmU.
- beta-D-glucose 6-phosphate(2-) <-> alpha-D-glucose 1-phosphate(2-) in the intracellular. alpha-D-Glucose 1-phosphate 1,6-phosphomutase (EC 5.4.2.2, 5.4.2.5), encoded by glmM.